# 2-Oxocarboxylic acid metabolism - Paraburkholderia aromaticivorans
KEGG pathway parb01210
Organism: Paraburkholderia aromaticivorans (Prokaryotes > Bacteria > Betaproteobacteria > Paraburkholderia)
The steps and any description are KEGG's general ones. This genome's genes are matched to them by orthology.
Class: Pathway map

[Valine/isoleucine biosynthesis, pyruvate => valine / 2-oxobutanoate => isoleucine (module M00019, complete in this genome)]
Step 1: Pyruvate => (S)-2-Acetolactate. (S)-2-Acetolactate + CO2 <=> 2 Pyruvate (R00226, EC 2.2.1.6). Catalysed by acetolactate synthase I/II/III large subunit: ilvB (CJU94_01105), CJU94_05775, CJU94_11860, ilvB (CJU94_18620), CJU94_19095, ilvB (CJU94_24695), CJU94_28355; acetolactate synthase I/III small subunit: CJU94_18615.
Step 2: (S)-2-Acetolactate <=> 3-Hydroxy-3-methyl-2-oxobutanoic acid (R05071, EC 1.1.1.86). Catalysed by ketol-acid reductoisomerase: CJU94_18610.
Step 3: 3-Hydroxy-3-methyl-2-oxobutanoic acid => (R)-2,3-Dihydroxy-3-methylbutanoate. (R)-2,3-Dihydroxy-3-methylbutanoate + NADP+ <=> 3-Hydroxy-3-methyl-2-oxobutanoic acid + NADPH + H+ (R04440, EC 1.1.1.86). Catalysed by ketol-acid reductoisomerase: CJU94_18610.
* Alternative to steps 2-3: (S)-2-Acetolactate => (R)-2,3-Dihydroxy-3-methylbutanoate. (R)-2,3-Dihydroxy-3-methylbutanoate + NADP+ <=> (S)-2-Acetolactate + NADPH + H+ (R04439, EC 1.1.1.86). Catalysed by ketol-acid reductoisomerase: CJU94_18610.
Step 4: (R)-2,3-Dihydroxy-3-methylbutanoate => 3-Methyl-2-oxobutanoic acid. (R)-2,3-Dihydroxy-3-methylbutanoate <=> 3-Methyl-2-oxobutanoic acid + H2O (R04441, EC 4.2.1.9). Catalysed by dihydroxy-acid dehydratase: ilvD (CJU94_01345), CJU94_25995, CJU94_30650.
Step 5: 3-Methyl-2-oxobutanoic acid <=> L-Valine. L-Valine + 2-Oxoglutarate <=> 3-Methyl-2-oxobutanoic acid + L-Glutamate (R01214, EC 2.6.1.42). Catalysed by branched-chain amino acid aminotransferase: CJU94_08565.
Step 6: New starting compound: 2-Oxobutanoate => (S)-2-Aceto-2-hydroxybutanoate. Pyruvate + 2-Oxobutanoate <=> (S)-2-Aceto-2-hydroxybutanoate + CO2 (R08648, EC 2.2.1.6). Catalysed by acetolactate synthase I/II/III large subunit: ilvB, CJU94_05775, CJU94_11860, CJU94_19095, CJU94_28355; acetolactate synthase I/III small subunit: CJU94_18615.
Step 7: (S)-2-Aceto-2-hydroxybutanoate <=> (R)-3-Hydroxy-3-methyl-2-oxopentanoate (R05069, EC 1.1.1.86). Catalysed by ketol-acid reductoisomerase: CJU94_18610.
Step 8: (R)-3-Hydroxy-3-methyl-2-oxopentanoate => (R)-2,3-Dihydroxy-3-methylpentanoate. (R)-2,3-Dihydroxy-3-methylpentanoate + NADP+ <=> (R)-3-Hydroxy-3-methyl-2-oxopentanoate + NADPH + H+ (R05068, EC 1.1.1.86). Catalysed by ketol-acid reductoisomerase: CJU94_18610.
Step 9: (R)-2,3-Dihydroxy-3-methylpentanoate => (S)-3-Methyl-2-oxopentanoic acid. (R)-2,3-Dihydroxy-3-methylpentanoate <=> (S)-3-Methyl-2-oxopentanoic acid + H2O (R05070, EC 4.2.1.9). Catalysed by dihydroxy-acid dehydratase: ilvD, CJU94_25995, CJU94_30650.
Step 10: (S)-3-Methyl-2-oxopentanoic acid <=> L-Isoleucine. L-Isoleucine + 2-Oxoglutarate <=> (S)-3-Methyl-2-oxopentanoic acid + L-Glutamate (R02199, EC 2.6.1.42). Catalysed by branched-chain amino acid aminotransferase: CJU94_08565.

[Citrate cycle, first carbon oxidation, oxaloacetate => 2-oxoglutarate (module M00010, complete in this genome)]
Step 1: Oxaloacetate + Acetyl-CoA => Citrate. Citrate + CoA <=> Acetyl-CoA + H2O + Oxaloacetate (R00351, EC 2.3.3.1, 2.3.3.5). Catalysed by citrate synthase: CJU94_09050, gltA (CJU94_23490), CJU94_27700, gltA (CJU94_29205); 2-methylcitrate synthase: CJU94_29160, CJU94_32080.
Step 2: Citrate => Isocitrate. Citrate <=> cis-Aconitate + H2O (R01325, EC 4.2.1.3). Catalysed by aconitate hydratase 2 / 2-methylisocitrate dehydratase: acnB (CJU94_35515); aconitate hydratase A / 2-methylisocitrate dehydratase: acnA (CJU94_29145). Then: Isocitrate <=> cis-Aconitate + H2O (R01900, EC 4.2.1.3). Catalysed by aconitate hydratase 2 / 2-methylisocitrate dehydratase: acnB; aconitate hydratase A / 2-methylisocitrate dehydratase: acnA. Alternatively: Citrate <=> Isocitrate (R01324, EC 4.2.1.3). Catalysed by aconitate hydratase 2 / 2-methylisocitrate dehydratase: acnB; aconitate hydratase A / 2-methylisocitrate dehydratase: acnA.
Step 3: Isocitrate => 2-Oxoglutarate. Isocitrate + NADP+ <=> Oxalosuccinate + NADPH + H+ (R01899, EC 1.1.1.42). Catalysed by isocitrate dehydrogenase: CJU94_09130, CJU94_26875. Then: Oxalosuccinate <=> 2-Oxoglutarate + CO2 (R00268, EC 1.1.1.42). Catalysed by isocitrate dehydrogenase: CJU94_09130, CJU94_26875. Alternatively: Isocitrate + NADP+ <=> 2-Oxoglutarate + CO2 + NADPH + H+ (R00267, EC 1.1.1.42). Catalysed by isocitrate dehydrogenase: CJU94_09130, CJU94_26875. Alternatively: Isocitrate + NAD+ <=> 2-Oxoglutarate + CO2 + NADH + H+ (R00709, EC 1.1.1.41). Catalysed by isocitrate dehydrogenase (NAD+): CJU94_33220.

[Ornithine biosynthesis, glutamate => ornithine (module M00028, complete in this genome)]
Step 1: L-Glutamate => N-Acetyl-L-glutamate. Acetyl-CoA + L-Glutamate <=> CoA + N-Acetyl-L-glutamate (R00259, EC 2.3.1.1). Catalysed by amino-acid N-acetyltransferase: CJU94_00260, CJU94_01975; glutamate N-acetyltransferase / amino-acid N-acetyltransferase: CJU94_07665; amino-acid N-acetyltransferase: CJU94_12025.
Step 2: N-Acetyl-L-glutamate => N-Acetyl-L-glutamate 5-phosphate. ATP + N-Acetyl-L-glutamate <=> ADP + N-Acetyl-L-glutamate 5-phosphate (R02649, EC 2.7.2.8). Catalysed by acetylglutamate kinase: argB (CJU94_04825).
Step 3: N-Acetyl-L-glutamate 5-phosphate => N-Acetyl-L-glutamate 5-semialdehyde. N-Acetyl-L-glutamate 5-semialdehyde + Orthophosphate + NADP+ <=> N-Acetyl-L-glutamate 5-phosphate + NADPH + H+ (R03443, EC 1.2.1.38). Catalysed by N-acetyl-gamma-glutamyl-phosphate reductase: argC (CJU94_06495).
Step 4: N-Acetyl-L-glutamate 5-semialdehyde => N-Acetylornithine. N-Acetylornithine + 2-Oxoglutarate <=> N-Acetyl-L-glutamate 5-semialdehyde + L-Glutamate (R02283, EC 2.6.1.11). Catalysed by acetylornithine/N-succinyldiaminopimelate aminotransferase: CJU94_09275.
Step 5: N-Acetylornithine => L-Ornithine. N-Acetylornithine + H2O <=> Acetate + L-Ornithine (R00669, EC 3.5.1.16). Catalysed by acetylornithine deacetylase: argE (CJU94_11745), argE (CJU94_15805), argE (CJU94_34170), argE (CJU94_35725). Alternatively: N-Acetylornithine + L-Glutamate <=> L-Ornithine + N-Acetyl-L-glutamate (R02282, EC 2.3.1.35). Catalysed by glutamate N-acetyltransferase / amino-acid N-acetyltransferase: CJU94_07665.

[Leucine biosynthesis, 2-oxoisovalerate => 2-oxoisocaproate (module M00432, complete in this genome)]
Step 1: 3-Methyl-2-oxobutanoic acid + Acetyl-CoA => alpha-Isopropylmalate. alpha-Isopropylmalate + CoA <=> Acetyl-CoA + 3-Methyl-2-oxobutanoic acid + H2O (R01213, EC 2.3.3.13). Catalysed by 2-isopropylmalate synthase: CJU94_03695, leuA (CJU94_11455), CJU94_18595.
Step 2: alpha-Isopropylmalate => (2R,3S)-3-Isopropylmalate. alpha-Isopropylmalate <=> 2-Isopropylmaleate + H2O (R03968, EC 4.2.1.33). Catalysed by 3-isopropylmalate/(R)-2-methylmalate dehydratase large subunit: CJU94_24285, leuC (CJU94_29210), CJU94_30530, leuC (CJU94_35335); 3-isopropylmalate/(R)-2-methylmalate dehydratase small subunit: leuD (CJU94_29220), CJU94_30535, leuD (CJU94_35340). Then: (2R,3S)-3-Isopropylmalate <=> 2-Isopropylmaleate + H2O (R04001, EC 4.2.1.33). Catalysed by 3-isopropylmalate/(R)-2-methylmalate dehydratase large subunit: CJU94_24285, leuC, CJU94_30530; 3-isopropylmalate/(R)-2-methylmalate dehydratase small subunit: leuD, CJU94_30535.
Step 3: (2R,3S)-3-Isopropylmalate => 4-Methyl-2-oxopentanoate. (2R,3S)-3-Isopropylmalate + NAD+ <=> (2S)-2-Isopropyl-3-oxosuccinate + NADH + H+ (R04426, EC 1.1.1.85). Catalysed by 3-isopropylmalate dehydrogenase: leuB (CJU94_29225), leuB (CJU94_35345). Then: 4-Methyl-2-oxopentanoate + CO2 <=> (2S)-2-Isopropyl-3-oxosuccinate (R01652). Non-enzymatic.

[Isoleucine biosynthesis, pyruvate => 2-oxobutanoate (module M00535, partly present)]
Step 1: Pyruvate => (R)-2-Methylmalate. Reaction R07399. No gene is listed for this step.
Step 2: (R)-2-Methylmalate => 2-Methylmaleate. (R)-2-Methylmalate <=> 2-Methylmaleate + H2O (R03896, EC 4.2.1.35). Catalysed by 3-isopropylmalate/(R)-2-methylmalate dehydratase large subunit: CJU94_24285, leuC, CJU94_30530; 3-isopropylmalate/(R)-2-methylmalate dehydratase small subunit: leuD, CJU94_30535.
Step 3: 2-Methylmaleate => D-erythro-3-Methylmalate. 2-Methylmaleate + H2O <=> D-erythro-3-Methylmalate (R03898, EC 4.2.1.35). Catalysed by 3-isopropylmalate/(R)-2-methylmalate dehydratase large subunit: CJU94_24285, leuC, CJU94_30530; 3-isopropylmalate/(R)-2-methylmalate dehydratase small subunit: leuD, CJU94_30535.
Step 4: D-erythro-3-Methylmalate => 2-Oxobutanoate. 2-Oxobutanoate + CO2 + NADH + H+ <=> D-erythro-3-Methylmalate + NAD+ (R00994, EC 1.1.1.85). Catalysed by 3-isopropylmalate dehydrogenase: leuB.

[Further reactions]
* L-Aspartate => 4-Phospho-L-aspartate. ATP + L-Aspartate <=> ADP + 4-Phospho-L-aspartate (R00480, EC 2.7.2.4). Catalysed by aspartate kinase: CJU94_12600.
* 4-Phospho-L-aspartate => L-Aspartate 4-semialdehyde. L-Aspartate 4-semialdehyde + Orthophosphate + NADP+ <=> 4-Phospho-L-aspartate + NADPH + H+ (R02291, EC 1.2.1.11). Catalysed by aspartate-semialdehyde dehydrogenase: asd (CJU94_29230).
* 2-Oxoglutarate <=> L-Glutamate. L-Alanine + 2-Oxoglutarate <=> Pyruvate + L-Glutamate (R00258, EC 2.6.1.2). Catalysed by alanine-synthesizing transaminase: CJU94_16140.
* 2-Oxoglutarate => Succinyl-CoA. 2-Oxoglutarate + CoA + NAD+ <=> Succinyl-CoA + CO2 + NADH + H+ (R08549, EC 1.2.1.105). Catalysed by 2-oxoglutarate dehydrogenase E1 component: CJU94_01150, CJU94_16920; dihydrolipoyl dehydrogenase: lpdA (CJU94_12160), lpdA (CJU94_16910), lpdA (CJU94_24700); 2-oxoglutarate dehydrogenase E2 component (dihydrolipoamide succinyltransferase): CJU94_16915.
* 2-Oxoadipate => Glutaryl-CoA. 2-Oxoadipate + CoA + NAD+ <=> Glutaryl-CoA + CO2 + NADH + H+ (R01933, EC 1.2.1.-). Catalysed by dihydrolipoyl dehydrogenase: lpdA; 2-oxoglutarate dehydrogenase E2 component (dihydrolipoamide succinyltransferase): CJU94_16915.
* 2-Oxoadipate <=> L-2-Aminoadipate. L-2-Aminoadipate + 2-Oxoglutarate <=> 2-Oxoadipate + L-Glutamate (R01939, EC 2.6.1.39). Catalysed by 2-aminoadipate transaminase: CJU94_19270.
* Pyruvate => Acetyl-CoA. Pyruvate + CoA + NAD+ <=> Acetyl-CoA + CO2 + NADH + H+ (R00209, EC 1.2.1.104). Catalysed by pyruvate dehydrogenase E1 component: CJU94_05330, aceE (CJU94_12150), CJU94_24750; dihydrolipoyl dehydrogenase: lpdA; pyruvate dehydrogenase E2 component (dihydrolipoyllysine-residue acetyltransferase): aceF (CJU94_12155), aceF (CJU94_24705), CJU94_27740.
* 3-Methyl-2-oxobutanoic acid => 2-Methylpropanoyl-CoA. 3-Methyl-2-oxobutanoic acid + CoA + NAD+ <=> 2-Methylpropanoyl-CoA + CO2 + NADH + H+ (R01210, EC 1.2.1.25). Catalysed by dihydrolipoyl dehydrogenase: lpdA.
* 2-Oxobutanoate <=> (S)-2-Aminobutanoate. (S)-2-Aminobutanoate + 2-Oxoglutarate <=> 2-Oxobutanoate + L-Glutamate (R10991, EC 2.6.1.42). Catalysed by branched-chain amino acid aminotransferase: CJU94_08565.
* (S)-3-Methyl-2-oxopentanoic acid => (S)-2-Methylbutanoyl-CoA. (S)-3-Methyl-2-oxopentanoic acid + CoA + NAD+ <=> (S)-2-Methylbutanoyl-CoA + CO2 + NADH + H+ (R03171, EC 1.2.1.25). Catalysed by dihydrolipoyl dehydrogenase: lpdA.
* alpha-Isopropylmalate => (2R,3S)-3-Isopropylmalate. (2R,3S)-3-Isopropylmalate <=> alpha-Isopropylmalate (R10170, EC 4.2.1.33). Catalysed by 3-isopropylmalate/(R)-2-methylmalate dehydratase large subunit: CJU94_24285, leuC, CJU94_30530; 3-isopropylmalate/(R)-2-methylmalate dehydratase small subunit: leuD, CJU94_30535.
* (2R,3S)-3-Isopropylmalate => 4-Methyl-2-oxopentanoate. (2R,3S)-3-Isopropylmalate + NAD+ <=> 4-Methyl-2-oxopentanoate + CO2 + NADH + H+ (R10052, EC 1.1.1.85). Catalysed by 3-isopropylmalate dehydrogenase: leuB.
* 4-Methyl-2-oxopentanoate <=> L-Leucine. L-Leucine + 2-Oxoglutarate <=> 4-Methyl-2-oxopentanoate + L-Glutamate (R01090, EC 2.6.1.42). Catalysed by branched-chain amino acid aminotransferase: CJU94_08565.
* 4-Methyl-2-oxopentanoate => 3-Methylbutanoyl-CoA. 4-Methyl-2-oxopentanoate + CoA + NAD+ <=> 3-Methylbutanoyl-CoA + CO2 + NADH + H+ (R01651, EC 1.2.1.25). Catalysed by dihydrolipoyl dehydrogenase: lpdA.
* L-Alanine <=> Pyruvate. L-Alanine + Glyoxylate <=> Pyruvate + Glycine (R00369, EC 2.6.1.44, 2.6.1.-). Catalysed by alanine-glyoxylate transaminase / serine-glyoxylate transaminase / serine-pyruvate transaminase: CJU94_02290, CJU94_28760; 2-aminoadipate transaminase: CJU94_19270.
* 2-(2'-Methylthio)ethylmalic acid <=> 3-(2'-Methylthio)ethylmalic acid (R08620, EC 4.2.1.170). Catalysed by 3-isopropylmalate/(R)-2-methylmalate dehydratase large subunit: CJU94_24285, leuC, CJU94_30530.
* Links 2-Oxo-5-methylthiopentanoic acid and Homomethionine. 2-Oxo-5-methylthiopentanoic acid + L-Amino acid <=> Homomethionine + 2-Oxo acid (R08622, EC 2.6.1.-). Catalysed by branched-chain amino acid aminotransferase: CJU94_08565.
* 2-(3'-Methylthio)propylmalic acid <=> 3-(3'-Methylthio)propylmalic acid (R08624, EC 4.2.1.170). Catalysed by 3-isopropylmalate/(R)-2-methylmalate dehydratase large subunit: CJU94_24285, leuC, CJU94_30530.
* Links 2-Oxo-6-methylthiohexanoic acid and Dihomomethionine. 2-Oxo-6-methylthiohexanoic acid + L-Amino acid <=> Dihomomethionine + 2-Oxo acid (R08626, EC 2.6.1.-). Catalysed by branched-chain amino acid aminotransferase: CJU94_08565.
* 2-(4'-Methylthio)butylmalic acid <=> 3-(4'-Methylthio)butylmalic acid (R08628, EC 4.2.1.170). Catalysed by 3-isopropylmalate/(R)-2-methylmalate dehydratase large subunit: CJU94_24285, leuC, CJU94_30530.
* 2-(5'-Methylthio)pentylmalic acid <=> 3-(5'-Methylthio)pentylmalic acid (R08634, EC 4.2.1.170). Catalysed by 3-isopropylmalate/(R)-2-methylmalate dehydratase large subunit: CJU94_24285, leuC, CJU94_30530.
* 2-(6'-Methylthio)hexylmalic acid <=> 3-(6'-Methylthio)hexylmalic acid (R08641, EC 4.2.1.170). Catalysed by 3-isopropylmalate/(R)-2-methylmalate dehydratase large subunit: CJU94_24285, leuC, CJU94_30530.
* 2-(7'-Methylthio)heptylmalic acid <=> 3-(7'-Methylthio)heptylmalic acid (R08645, EC 4.2.1.170). Catalysed by 3-isopropylmalate/(R)-2-methylmalate dehydratase large subunit: CJU94_24285, leuC, CJU94_30530.

[Modules complete in this genome]
* Valine/isoleucine biosynthesis, pyruvate => valine / 2-oxobutanoate => isoleucine (M00019)
* Ornithine biosynthesis, glutamate => ornithine (M00028)
* Citrate cycle, first carbon oxidation, oxaloacetate => 2-oxoglutarate (M00010)
* Citrate cycle, second carbon oxidation, 2-oxoglutarate => oxaloacetate (M00011)
* Leucine biosynthesis, 2-oxoisovalerate => 2-oxoisocaproate (M00432)
* Pyruvate oxidation, pyruvate => acetyl-CoA (M00307)
